Bordetella_pertussis_Tohama_I_SEED_model (yw595/SEED), a genome-scale metabolic model of Bordetella pertussis Tohama I: subsystems with one or two reactions

1. L-Threonine acetaldehyde-lyase, EC 4.1.2.5
   L-Threonine <-> Glycine + Acetaldehyde  (cytosol)
   Genes: peg.2112
Subsystem: Threonine degradation

1. ATP:acetate phosphotransferase, EC 2.7.2.15
   ATP + Acetate + H+ <-> ADP + Acetylphosphate  (cytosol)
   Genes: peg.875
2. Orthophosphate:oxaloacetate carboxyl-lyase (phosphorylating), EC 4.1.1.31
   Phosphate + Oxaloacetate + 2 H+ <-> H2O + CO2 + Phosphoenolpyruvate  (cytosol)
   Genes: peg.183
Subsystem: Fermentations: Mixed acid

1. 4-Carboxymuconolactone carboxy-lyase, EC 4.1.1.44
   H+ + 4-Carboxymuconolactone -> CO2 + 3-oxoadipate-enol-lactone  (cytosol)
   Genes: peg.198
2. Succinyl-CoA:acetyl-CoA C-acyltransferase, EC 2.3.1.16
   Acetyl-CoA + Succinyl-CoA <-> CoA + 3-Oxoadipyl-CoA  (cytosol)
   Genes: peg.2436
Subsystem: Protocatechuate branch of beta-ketoadipate pathway

1. UDP-N-acetyl-D-glucosamine 2-epimerase, EC 5.1.3.14
   H2O + UDP-N-acetylglucosamine <-> UDP + N-Acetyl-D-mannosamine  (cytosol)
   Genes: peg.72
Subsystem: CMP-N-acetylneuraminate Biosynthesis

1. Maltose alpha-D-glucosylmutase, EC 5.4.99.16
   Maltose <-> TRHL  (cytosol)
   Genes: peg.1165
Subsystem: Trehalose Biosynthesis

1. UDP-N-acetylmuramoyl-L-alanyl-D-glutamate:meso-2,6-, EC 6.3.2.13
   ATP + meso-2,6-Diaminopimelate + UDP-N-acetylmuramoyl-L-alanyl-D-glutamate -> ADP + Phosphate + H+ + UDP-N-acetylmuramoyl-L-alanyl-D-gamma-glutamyl-meso-2-6-diaminopimelate  (cytosol)
   Genes: peg.2675
Subsystem: Methicillin resistance in Staphylococci

1. L-Lysine carboxy-lyase, EC 4.1.1.18
   L-Lysine + H+ -> CO2 + Cadaverine  (cytosol)
   Genes: peg.159
Subsystem: Lysine degradation

1. Phenylpyruvate:oxygen oxidoreductase (hydroxylating,decarboxylating), EC 1.13.11.27
   O2 + Phenylpyruvate -> CO2 + 2-Hydroxyphenylacetate  (cytosol)
   Genes: peg.2685
Subsystem: Aromatic amino acid degradation

1. Acetate:CoA ligase (AMP-forming), EC 6.2.1.1
   ATP + CoA + Acetate + H+ <-> PPi + AMP + Acetyl-CoA  (cytosol)
   Genes: (peg.2084) or (peg.2114)
Subsystem: Protein Acetylation and Deacetylation in Bacteria

1. myo-Inositol 1-phosphate phosphahydrolase, EC 3.1.3.25
   H2O + Inositol 1-phosphate -> Phosphate + H+ + L-Inositol  (cytosol)
   Genes: (peg.1664) or (peg.2485)
Subsystem: Di-Inositol-Phosphate biosynthesis

1. N-Carbamoyl-beta-alanine amidohydrolase, EC 3.5.1.6
   H2O + 2 H+ + 3-Ureidopropanoate -> CO2 + NH3 + beta-Alanine  (cytosol)
   Genes: peg.1634
2. 3-Ureidoisobutyrate amidohydrolase, EC 3.5.1.6
   H2O + 2 H+ + 3-Ureidoisobutyrate -> CO2 + NH3 + 3-Aminoisobutanoate  (cytosol)
   Genes: peg.1634
Subsystem: Pyrimidine utilization

1. Superoxide:superoxide oxidoreductase, EC 1.15.1.1
   2 O2- -> O2 + H2O2  (cytosol)
   Genes: (peg.2438) or (peg.1806)
2. hydrogen-peroxide:hydrogen-peroxide oxidoreductase, EC 1.11.1.21, 1.11.1.6
   2 H2O2 -> 2 H2O + O2  (cytosol)
   Genes: peg.3417
Subsystem: Protection from Reactive Oxygen Species

1. Prephenate:NADP+ oxidoreductase(decarboxylating), EC 1.3.1.13
   NADP + Prephenate -> NADPH + CO2 + p-hydroxyphenylpyruvate  (cytosol)
   Genes: peg.827
2. Prephenate:NAD+ oxidoreductase(decarboxylating), EC 1.3.1.43
   NAD + Prephenate -> NADH + CO2 + p-hydroxyphenylpyruvate  (cytosol)
   Genes: peg.827
Subsystem: Phenylalanine and Tyrosine Branches from Chorismate

1. 5-Dehydro-4-deoxy-D-glucarate tartronate-semialdehyde-lyase, EC 4.1.2.20
   5-Dehydro-4-deoxy-D-glucarate <-> Pyruvate + Tartronate semialdehyde  (cytosol)
   Genes: peg.2451
2. (R)-Glycerate:NAD+ oxidoreductase, EC 1.1.1.60
   NAD + Glycerate <-> NADH + H+ + Tartronate semialdehyde  (cytosol)
   Genes: peg.2697
Subsystem: D-galactarate, D-glucarate and D-glycerate catabolism

1. Sedoheptulose 1,7-bisphosphate D-glyceraldehyde-3-phosphate-lyase, EC 4.1.2.13
   Sedoheptulose 1,7-bisphosphate <-> Glycerone-phosphate + D-Erythrose4-phosphate  (cytosol)
   Genes: peg.1332
Subsystem: Calvin-Benson cycle

1. rxn04674, EC 2.1.1.-
   S-Adenosyl-L-methionine + Demethylphylloquinone -> S-Adenosyl-homocysteine + H+ + Vitamin K1  (cytosol)
   Genes: peg.134
Subsystem: Menaquinone and Phylloquinone Biosynthesis

1. UDPglucose:NAD+ oxidoreductase, EC 1.1.1.22
   H2O + 2 NAD + UDP-glucose <-> 2 NADH + 3 H+ + UDPglucuronate  (cytosol)
   Genes: (peg.1435) or (peg.2787) or (peg.3301)
Subsystem: Lipid A-Ara4N pathway ( Polymyxin resistance )

1. (S)-Lactate:ferricytochrome-c 2-oxidoreductase, EC 1.1.2.3
   2 Cytochrome c3+ + L-Lactate <-> Pyruvate + 2 H+ + 2 Cytochrome c2+  (cytosol)
   Genes: (peg.1138) or (peg.1469) or (peg.417)
2. (R)-Lactate:ferricytochrome-c 2-oxidoreductase, EC 1.1.2.4
   2 Cytochrome c3+ + D-Lactate <-> Pyruvate + 2 H+ + 2 Cytochrome c2+  (cytosol)
   Genes: peg.567
Subsystem: Respiratory dehydrogenases 1

1. 4a-hydroxytetrahydrobiopterin hydro-lyase, EC 4.2.1.96
   4a-Hydroxytetrahydrobiopterin <-> H2O + Dihydrobiopterin  (cytosol)
   Genes: peg.2932
Subsystem: Pterin biosynthesis

1. L-Glutamate:tRNA(Glu) ligase (AMP-forming), EC 6.1.1.24
   ATP + L-Glutamate + H+ + tRNA-Glu -> PPi + AMP + L-Glutamyl-tRNA-Glu  (cytosol)
   Genes: peg.2628
Subsystem: Glu-tRNA(Gln) transamidation

1. 2-Phosphoglycolate phosphohydrolase, EC 3.1.3.18
   H2O + 2-Phosphoglycolate -> Phosphate + H+ + Glycolate  (cytosol)
   Genes: peg.2880
Subsystem: Glycolate, glyoxylate interconversions

1. p-Cumic alcohol:NADP+ oxidoreductase, EC 1.2.1.8
   H2O + NADP + Betaine aldehyde <-> NADPH + 2 H+ + BET  (cytosol)
   Genes: peg.312
2. p-cumic alcohol:NAD+ oxidoreductase, EC 1.2.1.8
   H2O + NAD + Betaine aldehyde <-> NADH + 2 H+ + BET  (cytosol)
   Genes: peg.312
Subsystem: Choline and Betaine Uptake and Betaine Biosynthesis

1. Chorismate pyruvatemutase, EC 5.4.99.5
   Chorismate -> Prephenate  (cytosol)
   Genes: peg.826
Subsystem: Chorismate Synthesis

1. Undecaprenyl-diphosphate phosphohydrolase, EC 3.6.1.27
   H2O + Bactoprenyl diphosphate -> Phosphate + H+ + Undecaprenylphosphate  (cytosol)
   Genes: peg.1666
Subsystem: Teichoic and lipoteichoic acids biosynthesis

1. D-Ribose-5-phosphate ketol-isomerase, EC 5.3.1.6
   ribose-5-phosphate <-> D-Ribulose5-phosphate  (cytosol)
   Genes: peg.2051
Subsystem: D-ribose utilization

1. Dimethylallyl-diphosphate:isopentenyl-diphosphate, EC 2.5.1.10
   Isopentenyldiphosphate + DMAPP -> PPi + Geranyldiphosphate  (cytosol)
   Genes: (peg.2472) or (peg.650)
2. Geranyl-diphosphate:isopentenyl-diphosphate geranyltrans-transferase, EC 2.5.1.10
   Isopentenyldiphosphate + Geranyldiphosphate -> PPi + Farnesyldiphosphate  (cytosol)
   Genes: (peg.2472) or (peg.650)
Subsystem: Carotenoids

1. dUTP nucleotidohydrolase, EC 3.6.1.23
   H2O + dUTP -> PPi + dUMP  (cytosol)
   Genes: peg.2279
Subsystem: Nudix proteins (nucleoside triphosphate hydrolases)

1. 10-Formyltetrahydrofolate amidohydrolase, EC 3.5.1.10
   H2O + 10-Formyltetrahydrofolate -> Formate + H+ + Tetrahydrofolate  (cytosol)
   Genes: (peg.2215) or (peg.2873)
2. 5-Formyltetrahydrofolate cyclo-ligase (ADP-forming), EC 6.3.3.2
   ATP + 5-Formyltetrahydrofolate -> ADP + Phosphate + 5-10-Methenyltetrahydrofolate  (cytosol)
   Genes: peg.2704
Subsystem: One-carbon metabolism by tetrahydropterines

1. ATP:acetate phosphotransferase, EC 2.7.2.1
   ATP + H+ + Propionate <-> ADP + Propionyl phosphate  (cytosol)
   Genes: peg.875
Subsystem: Threonine anaerobic catabolism gene cluster

1. alpha-D-Glucoside glucohydrolase, EC 3.2.1.20
   H2O + Maltose <-> 2 D-Glucose  (cytosol)
   Genes: peg.2486
Subsystem: Maltose and Maltodextrin Utilization

1. UTP:alpha-D-glucose-1-phosphate uridylyltransferase, EC 2.7.7.9
   UTP + Glucose-1-phosphate <-> PPi + UDP-glucose  (cytosol)
   Genes: peg.3001
Subsystem: Sucrose Metabolism

1. Prephenate hydro-lyase (decarboxylating), EC 4.2.1.91
   H+ + Prephenate -> H2O + CO2 + Phenylpyruvate  (cytosol)
   Genes: (peg.2030) or (peg.826)
Subsystem: Phenylalanine synthesis

1. D-Glyceraldehyde:NAD+ oxidoreductase, EC 1.2.1.3
   H2O + NAD + D-Glyceraldehyde <-> NADH + 2 H+ + Glycerate  (cytosol)
   Genes: (peg.1883) or (peg.2015) or (peg.3612)
2. ATP:(R)-glycerate 3-phosphotransferase, EC 2.7.1.31
   ATP + Glycerate <-> ADP + 3-Phosphoglycerate  (cytosol)
   Genes: peg.2939
Subsystem: Glycerolipid and Glycerophospholipid Metabolism in Bacteria

1. gamma-L-Glutamyl-L-cysteine:glycine ligase (ADP-forming), EC 6.3.2.3
   ATP + Glycine + gamma-Glutamylcysteine -> ADP + Phosphate + GSH + H+  (cytosol)
   Genes: peg.1313
Subsystem: Glutathione synthesis

1. D-Mannose 6-phosphate 1,6-phosphomutase, EC 5.4.2.8
   D-mannose-6-phosphate <-> D-Mannose1-phosphate  (cytosol)
   Genes: (peg.1722) or (peg.2778)
Subsystem: Mannose Metabolism

1. 5,10-Methenyltetrahydrofolate 5-hydrolase(decyclizing), EC 6.3.4.3
   H2O + 5-10-Methenyltetrahydrofolate <-> H+ + 10-Formyltetrahydrofolate  (cytosol)
   Genes: (peg.2223) or (peg.862)
Subsystem: Serine-glyoxylate cycle

1. acetyl-CoA:phosphate acetyltransferase, EC 2.3.1.8
   Phosphate + H+ + Propionyl-CoA <-> CoA + Propionyl phosphate  (cytosol)
   Genes: peg.876
Subsystem: Propanediol utilization

1. Formate:NAD+ oxidoreductase, EC 1.2.1.2
   NAD + Formate -> NADH + CO2  (cytosol)
   Genes: peg.1291
Subsystem: Formate dehydrogenase

1. Uracil hydro-lyase (adding D-ribose 5-phosphate), EC 4.2.1.70
   Uracil + ribose-5-phosphate <-> H2O + Pseudouridine 5'-phosphate  (cytosol)
   Genes: (peg.1001 and peg.1094 and peg.411) or (peg.1099 and peg.1301)
Subsystem: tRNA processing

1. Ferrocytochrome-c:oxygen oxidoreductase, EC 1.9.3.1
   O2 + 4 H+ + 4 Cytochrome c2+ <-> 2 H2O + 4 Cytochrome c3+  (cytosol)
   Genes: (peg.1893 and peg.1894 and peg.1895 and peg.3656 and peg.3657) or (peg.3313) or (peg.3316 and peg.3317)
Subsystem: Terminal cytochrome C oxidases

1. Urea amidohydrolase, EC 3.5.1.5
   H2O + 2 H+ + Urea -> CO2 + 2 NH3  (cytosol)
   Genes: peg.2801 and peg.2802 and peg.2804 and peg.2805 and peg.3800 and peg.3739 and peg.2800
Subsystem: Transport of Nickel and Cobalt

1. Isocitrate glyoxylate-lyase, EC 4.1.3.1
   Isocitrate <-> Succinate + Glyoxalate  (cytosol)
   Genes: peg.1821
Subsystem: Glyoxylate Synthesis